Aminoacyl-tRNA biosynthesis - Granulibacter bethesdensis CGDNIH1
KEGG pathway gbe00970
Organism: Granulibacter bethesdensis CGDNIH1 (Prokaryotes > Bacteria > Alphaproteobacteria > Granulibacter)
Genes are placed on KEGG's reference pathway by orthology. The organism may not use every step.
Class: Genetic Information Processing > Translation

Reactions:
L-Tyrosine => L-Tyrosyl-tRNA(Tyr). ATP + L-Tyrosine + tRNA(Tyr) <=> AMP + Diphosphate + L-Tyrosyl-tRNA(Tyr) (R02918, EC 6.1.1.1). Catalysed by tyrosyl-tRNA synthetase: GbCGDNIH1_1946.
L-Alanine => L-Alanyl-tRNA. ATP + L-Alanine + tRNA(Ala) <=> AMP + Diphosphate + L-Alanyl-tRNA (R03038, EC 6.1.1.7). Catalysed by alanyl-tRNA synthetase: GbCGDNIH1_1370.
L-Arginine => L-Arginyl-tRNA(Arg). ATP + L-Arginine + tRNA(Arg) <=> AMP + Diphosphate + L-Arginyl-tRNA(Arg) (R03646, EC 6.1.1.19). Catalysed by arginyl-tRNA synthetase: GbCGDNIH1_1260.
L-Asparaginyl-tRNA(Asn) => L-Aspartyl-tRNA(Asn). L-Asparaginyl-tRNA(Asn) + L-Glutamate + Orthophosphate + ADP <=> L-Aspartyl-tRNA(Asn) + L-Glutamine + ATP + H2O (R04212, EC 6.3.5.6). Catalysed by aspartyl-tRNA(Asn)/glutamyl-tRNA(Gln) amidotransferase subunit A: GbCGDNIH1_0952; aspartyl-tRNA(Asn)/glutamyl-tRNA(Gln) amidotransferase subunit B: GbCGDNIH1_0953; aspartyl-tRNA(Asn)/glutamyl-tRNA(Gln) amidotransferase subunit C: GbCGDNIH1_0950.
L-Cysteine => L-Cysteinyl-tRNA(Cys). ATP + L-Cysteine + tRNA(Cys) <=> AMP + Diphosphate + L-Cysteinyl-tRNA(Cys) (R03650, EC 6.1.1.16). Catalysed by cysteinyl-tRNA synthetase: GbCGDNIH1_1136.
Glutaminyl-tRNA => L-Glutamyl-tRNA(Gln). Glutaminyl-tRNA + L-Glutamate + Orthophosphate + ADP <=> L-Glutamyl-tRNA(Gln) + L-Glutamine + ATP + H2O (R03905, EC 6.3.5.7). Catalysed by aspartyl-tRNA(Asn)/glutamyl-tRNA(Gln) amidotransferase subunit A: GbCGDNIH1_0952; aspartyl-tRNA(Asn)/glutamyl-tRNA(Gln) amidotransferase subunit B: GbCGDNIH1_0953; aspartyl-tRNA(Asn)/glutamyl-tRNA(Gln) amidotransferase subunit C: GbCGDNIH1_0950.
Glycine => Glycyl-tRNA(Gly). ATP + Glycine + tRNA(Gly) <=> AMP + Diphosphate + Glycyl-tRNA(Gly) (R03654, EC 6.1.1.14). Catalysed by glycyl-tRNA synthetase alpha chain: GbCGDNIH1_2102; glycyl-tRNA synthetase beta chain: GbCGDNIH1_2099.
L-Histidine => L-Histidyl-tRNA(His). ATP + L-Histidine + tRNA(His) <=> AMP + Diphosphate + L-Histidyl-tRNA(His) (R03655, EC 6.1.1.21). Catalysed by histidyl-tRNA synthetase: GbCGDNIH1_0605.
L-Isoleucine => L-Isoleucyl-tRNA(Ile). ATP + L-Isoleucine + tRNA(Ile) <=> AMP + Diphosphate + L-Isoleucyl-tRNA(Ile) (R03656, EC 6.1.1.5). Catalysed by isoleucyl-tRNA synthetase: GbCGDNIH1_0466.
L-Leucine => L-Leucyl-tRNA. ATP + L-Leucine + tRNA(Leu) <=> AMP + Diphosphate + L-Leucyl-tRNA (R03657, EC 6.1.1.4). Catalysed by leucyl-tRNA synthetase: GbCGDNIH1_0005.
L-Lysine => L-Lysyl-tRNA. ATP + L-Lysine + tRNA(Lys) <=> AMP + Diphosphate + L-Lysyl-tRNA (R03658, EC 6.1.1.6). Catalysed by lysyl-tRNA synthetase, class I: GbCGDNIH1_2174.
L-Methionine => L-Methionyl-tRNA. ATP + L-Methionine + tRNA(Met) <=> AMP + Diphosphate + L-Methionyl-tRNA (R03659, EC 6.1.1.10). Catalysed by methionyl-tRNA synthetase: GbCGDNIH1_1077.
L-Methionyl-tRNA + 10-Formyltetrahydrofolate <=> Tetrahydrofolate + N-Formylmethionyl-tRNA (R03940, EC 2.1.2.9). Catalysed by methionyl-tRNA formyltransferase: GbCGDNIH1_0691.
L-Phenylalanine => L-Phenylalanyl-tRNA(Phe). ATP + L-Phenylalanine + tRNA(Phe) <=> AMP + Diphosphate + L-Phenylalanyl-tRNA(Phe) (R03660, EC 6.1.1.20). Catalysed by phenylalanyl-tRNA synthetase alpha chain: GbCGDNIH1_1505; phenylalanyl-tRNA synthetase beta chain: GbCGDNIH1_1506.
L-Proline => L-Prolyl-tRNA(Pro). ATP + L-Proline + tRNA(Pro) <=> AMP + Diphosphate + L-Prolyl-tRNA(Pro) (R03661, EC 6.1.1.15). Catalysed by prolyl-tRNA synthetase: GbCGDNIH1_1284.
L-Serine => L-Seryl-tRNA(Ser). ATP + L-Serine + tRNA(Ser) <=> AMP + Diphosphate + L-Seryl-tRNA(Ser) (R03662, EC 6.1.1.11). Catalysed by seryl-tRNA synthetase: GbCGDNIH1_1252.
L-Threonine => L-Threonyl-tRNA(Thr). ATP + L-Threonine + tRNA(Thr) <=> AMP + Diphosphate + L-Threonyl-tRNA(Thr) (R03663, EC 6.1.1.3). Catalysed by threonyl-tRNA synthetase: GbCGDNIH1_1614.
L-Tryptophan => L-Tryptophanyl-tRNA(Trp). ATP + L-Tryptophan + tRNA(Trp) <=> AMP + Diphosphate + L-Tryptophanyl-tRNA(Trp) (R03664, EC 6.1.1.2). Catalysed by tryptophanyl-tRNA synthetase: GbCGDNIH1_2415.
L-Valine => L-Valyl-tRNA(Val). ATP + L-Valine + tRNA(Val) <=> AMP + Diphosphate + L-Valyl-tRNA(Val) (R03665, EC 6.1.1.9). Catalysed by valyl-tRNA synthetase: GbCGDNIH1_0933.
L-Aspartate => L-Aspartyl-tRNA(Asp). tRNA(Asp) + L-Aspartate + ATP <=> L-Aspartyl-tRNA(Asp) + Diphosphate + AMP (R05577, EC 6.1.1.12). Catalysed by aspartyl-tRNA synthetase: GbCGDNIH1_0212.
L-Glutamate => L-Glutamyl-tRNA(Glu). tRNA(Glu) + L-Glutamate + ATP <=> L-Glutamyl-tRNA(Glu) + Diphosphate + AMP (R05578, EC 6.1.1.17). Catalysed by glutamyl-tRNA synthetase: GbCGDNIH1_0814, GbCGDNIH1_1416.
L-Serine => L-Seryl-tRNA(Sec). ATP + L-Serine + tRNA(Sec) <=> AMP + Diphosphate + L-Seryl-tRNA(Sec) (R08218, EC 6.1.1.11). Catalysed by seryl-tRNA synthetase: GbCGDNIH1_1252.

Other genes on the map:
GbCGDNIH1_r00001: tRNA-Ala [K14218]
GbCGDNIH1_r00004: tRNA-Ala [K14218]
GbCGDNIH1_r00011: tRNA-Ala [K14218]
GbCGDNIH1_r00027: tRNA-Ala [K14218]
GbCGDNIH1_r00033: tRNA-Ala [K14218]
GbCGDNIH1_r00015: tRNA-Arg [K14219]
GbCGDNIH1_r00025: tRNA-Arg [K14219]
GbCGDNIH1_r00030: tRNA-Arg [K14219]
GbCGDNIH1_r00049: tRNA-Arg [K14219]
GbCGDNIH1_r00043: tRNA-Asn [K14220]
GbCGDNIH1_r00039: tRNA-Asp [K14221]
GbCGDNIH1_r00040: tRNA-Asp [K14221]
GbCGDNIH1_r00046: tRNA-Cys [K14222]
GbCGDNIH1_r00036: tRNA-Gln [K14223]
GbCGDNIH1_r00042: tRNA-Gln [K14223]
GbCGDNIH1_r00013: tRNA-Glu [K14224]
GbCGDNIH1_r00022: tRNA-Glu [K14224]
GbCGDNIH1_r00002: tRNA-Gly [K14225]
GbCGDNIH1_r00008: tRNA-Gly [K14225]
GbCGDNIH1_r00051: tRNA-Gly [K14225]
GbCGDNIH1_r00016: tRNA-His [K14226]
GbCGDNIH1_r00010: tRNA-Ile [K14227]
GbCGDNIH1_r00026: tRNA-Ile [K14227]
GbCGDNIH1_r00032: tRNA-Ile [K14227]
GbCGDNIH1_r00006: tRNA-Leu [K14228]
GbCGDNIH1_r00009: tRNA-Leu [K14228]
GbCGDNIH1_r00018: tRNA-Leu [K14228]
GbCGDNIH1_r00037: tRNA-Leu [K14228]
GbCGDNIH1_r00048: tRNA-Leu [K14228]
GbCGDNIH1_r00005: tRNA-Lys [K14229]
GbCGDNIH1_r00041: tRNA-Lys [K14229]
GbCGDNIH1_r00003: tRNA-Met [K14230]
GbCGDNIH1_r00012: tRNA-Met [K14230]
GbCGDNIH1_r00028: tRNA-Met [K14230]
GbCGDNIH1_r00031: tRNA-Met [K14230]
GbCGDNIH1_r00034: tRNA-Met [K14230]
GbCGDNIH1_r00045: tRNA-Phe [K14231]
GbCGDNIH1_r00014: tRNA-Pro [K14232]
GbCGDNIH1_r00017: tRNA-Pro [K14232]
GbCGDNIH1_r00050: tRNA-Pro [K14232]
GbCGDNIH1_r00020: tRNA-Ser [K14233]
GbCGDNIH1_r00023: tRNA-Ser [K14233]
GbCGDNIH1_r00035: tRNA-Ser [K14233]
GbCGDNIH1_r00044: tRNA-Ser [K14233]
GbCGDNIH1_r00019: tRNA-Thr [K14234]
GbCGDNIH1_r00024: tRNA-Thr [K14234]
GbCGDNIH1_r00052: tRNA-Thr [K14234]
GbCGDNIH1_r00029: tRNA-Trp [K14235]
GbCGDNIH1_r00007: tRNA-Tyr [K14236]
GbCGDNIH1_r00021: tRNA-Val [K14237]
GbCGDNIH1_r00038: tRNA-Val [K14237]
GbCGDNIH1_r00047: tRNA-Val [K14237]
